# Cardiolipin Biosynthesis CL(18:4(6Z,9Z,12Z,15Z)/16:1(9Z)/22:5(7Z,10Z,13Z,16Z,19Z)/22:6(4Z,7Z,10Z,13Z,16Z,19Z)) (SMP0219420)

Organism: Homo sapiens
Category: Metabolite Pathway / Metabolic

## Description
Cardiolipin (CL) is an important component of the inner mitochondrial membrane where it constitutes about 20% of the total lipid composition. It is essential for the optimal function of numerous enzymes that are involved in mitochondrial energy metabolism (Wikipedia). Cardiolipin biosynthesis occurs mainly in the mitochondria, but there also exists an alternative synthesis route for CDP-diacylglycerol that takes place in the endoplasmic reticulum. This second route may supplement this pathway. All membrane-localized enzymes are coloured dark green in the image. First, dihydroxyacetone phosphate (or glycerone phosphate) from glycolysis is used by the cytosolic enzyme glycerol-3-phosphate dehydrogenase [NAD(+)] to synthesize sn-glycerol 3-phosphate. Second, the mitochondrial outer membrane enzyme glycerol-3-phosphate acyltransferase esterifies an acyl-group to the sn-1 position of sn-glycerol 3-phosphate to form 1-acyl-sn-glycerol 3-phosphate (lysophosphatidic acid or LPA). Third, the enzyme 1-acyl-sn-glycerol-3-phosphate acyltransferase converts LPA into phosphatidic acid (PA or 1,2-diacyl-sn-glycerol 3-phosphate) by esterifying an acyl-group to the sn-2 position of the glycerol backbone. PA is then transferred to the inner mitochondrial membrane to continue cardiolipin synthesis. Fourth, magnesium-dependent phosphatidate cytidylyltransferase catalyzes the conversion of PA into CDP-diacylglycerol. Fifth, CDP-diacylglycerol--glycerol-3-phosphate 3-phosphatidyltransferase synthesizes phosphatidylglycerophosphate (PGP). Sixth, phosphatidylglycerophosphatase and protein-tyrosine phosphatase dephosphorylates PGP to form phosphatidylglycerol (PG). Last, cardiolipin synthase catalyzes the synthesis of cardiolipin by transferring a phosphatidyl group from a second CDP-diacylglycerol to PG. It requires a divalent metal cation cofactor.

## Reactions among these elements
1. Dihydroxyacetone phosphate + NADH => Glycerol 3-phosphate + NAD; catalysed by Glycerol-3-phosphate dehydrogenase [NAD(+)], cytoplasmic (GPD1)
2. Stearidonoyl-CoA + Glycerol 3-phosphate => Coenzyme A + LysoPA(18:4(6Z,9Z,12Z,15Z)/0:0); catalysed by Glycerol-3-phosphate acyltransferase (GPAM)

## Proteins
Glycerol-3-phosphate dehydrogenase [NAD(+)], cytoplasmic (GPD1, P21695); 1-Acyl-sn-glycerol-3-phosphate acyltransferase epsilon (AGPAT5, Q9NUQ2); Phosphatidate cytidylyltransferase 2 (CDS2, O95674); CDP-diacylglycerol--glycerol-3-phosphate 3-phosphatidyltransferase, mitochondrial (PGS1, Q32NB8); Phosphatidylglycerophosphatase and protein-tyrosine phosphatase 1 (PTPMT1, Q8WUK0); Cardiolipin synthase (CRLS1, Q9UJA2); Glycerol-3-phosphate acyltransferase

## Genes in the diagram
GPAM

## Metabolites
CDP-DG(22:5(7Z,10Z,13Z,16Z,19Z)/22:6(4Z,7Z,10Z,13Z,16Z,19Z)); Coenzyme A; Cytidine monophosphate; Cytidine triphosphate; Dihydroxyacetone phosphate; Glycerol 3-phosphate; Hydrogen Ion; LysoPA(18:4(6Z,9Z,12Z,15Z)/0:0); NAD; NADH; PA(18:4(6Z,9Z,12Z,15Z)/16:1(9Z)); Palmitoleyl-CoA; PG(16:0/16:0); Phosphate; Pyrophosphate; Stearidonoyl-CoA; Water

## References
PMID 16678169, PMID 21173190, PMID 22409430, PMID 16460752, PMID 24549054, PMID 7772607, PMID 14702039, PMID 17974005